Exchange/demand reaction in Staphylococcus aureus M1224
Subsystem of AGORA2 Staphylococcus aureus M1224, a genome-scale metabolic model of Staphylococcus aureus M1224, version 2.01. It holds 183 reactions and 113 genes.

1. Demand for ATP, Cytosolic (DM_atp_c_)
   ATP + Water -> ADP + proton + hydrogenphosphate  (cytosol)

2. DNA replication (dreplication)
   -> DNA replication  (cytosol)
   Genes: WWC_RS11035 and WWC_RS17405 and WWC_RS11130 and WWC_RS17410 and WWC_RS17390 and unknown gene and WWC_RS06025 and WWC_RS10470 and WWC_RS11580 and WWC_RS11460 and WWC_RS13305 and (WWC_RS08025 or WWC_RS05605 or WWC_RS14230) and unknown gene and WWC_RS06210 and WWC_RS09830 and WWC_RS11135 and WWC_RS12045 and WWC_RS17385 and (WWC_RS09945 or WWC_RS09915) and WWC_RS13310 and WWC_RS12135 and WWC_RS10465 and WWC_RS09725

3. Protein biosynthesis (pbiosynthesis)
   -> Protein biosynthesis  (cytosol)
   Genes: WWC_RS14995 and (WWC_RS0102985 or WWC_RS06375) and WWC_RS06550 and WWC_RS15100 and WWC_RS06240 and WWC_RS11525 and WWC_RS13280 and WWC_RS15040 and WWC_RS06540 and WWC_RS15085 and WWC_RS15110 and WWC_RS05610 and (WWC_RS10380 or WWC_RS15050) and WWC_RS14980 and unknown gene and WWC_RS11870 and WWC_RS14990 and WWC_RS12265 and WWC_RS15045 and WWC_RS15075 and WWC_RS15025 and WWC_RS06575 and WWC_RS09780 and WWC_RS11795 and WWC_RS15105 and WWC_RS06880 and WWC_RS15090 and WWC_RS15055 and WWC_RS15035 and WWC_RS15020 and WWC_RS06545 and WWC_RS11575 and WWC_RS15000 and WWC_RS14950 and WWC_RS15120 and WWC_RS06500 and WWC_RS15065 and WWC_RS15095 and WWC_RS09740 and WWC_RS11740 and WWC_RS14345 and WWC_RS06490 and WWC_RS13285 and WWC_RS12040 and WWC_RS06580 and WWC_RS12020 and WWC_RS09850 and WWC_RS15060 and (WWC_RS11405 or WWC_RS10375 or WWC_RS17765) and WWC_RS10945 and WWC_RS11880 and WWC_RS15070 and WWC_RS17455 and WWC_RS11950 and WWC_RS05600 and unknown gene and WWC_RS09345 and WWC_RS17425 and WWC_RS09865 and WWC_RS15030 and WWC_RS13290 and WWC_RS09630 and WWC_RS09975 and WWC_RS09350 and WWC_RS06335 and WWC_RS08550 and WWC_RS14955 and WWC_RS15080 and WWC_RS15115 and WWC_RS11800 and unknown gene and WWC_RS10060 and WWC_RS17380 and WWC_RS12410 and WWC_RS12025 and WWC_RS09185 and WWC_RS12215

4. RNA transcription (rtranscription)
   -> RNA transcription  (cytosol)
   Genes: unknown gene and WWC_RS10960 and WWC_RS17375 and WWC_RS14985 and WWC_RS09860 and WWC_RS17485 and WWC_RS09825 and unknown gene and WWC_RS11455 and WWC_RS06560 and WWC_RS10025 and WWC_RS06565 and WWC_RS17480

Boundary reactions, cytosol, leaves the system: 4-Hydroxy-benzyl alcohol; 5-deoxyribose; 5-Methylthio-D-ribose; S-Adenosyl-4-methylthio-2-oxobutanoate; Hydroquinone; Sodium; Biotin; 5-Deoxyadenosine; teichuronic acid (GlcA + GalNac, 45 repeating unit).

Boundary reactions, cytosol, both ways: 4,5-dihydroxy-2,3-pentanedione; Produced biomass; Peptidoglycan polymer (n-1 subunits); Sulfur.

Boundary reactions, extracellular space, both ways: 2-Oxobutanoate; 5-Aminosalicylic Acid (Mesalamine); 7-Aminoclonazepam; Acetate; N-Acetyl-5-Aminosalicylic Acid; Acetaldehyde; N-acetyl-D-glucosamine; N-Acetylisoniazid; N-acetylneuraminate; (R)-Acetoin; Adenine; Adenosine; Adenosylcobalamin; 2-Oxoglutarate; D-alanine; L-alanine; L-alanyl-L-aspartate; L-alanyl-L-glutamine; L-alanyl-L-glutamate; L-alanylglycine; L-alanyl-L-histidine; L-alanyl-L-leucine; L-alanyl-L-threonine; 7-Amino Nitrozepam; L-arabinose; Arbutin; L-arginine; Arsenobetaine; arsenite; arsenate; L-aspartate; Biotin; benzoate; Benzamide; calcium(2+); Cob(I)alamin; Cadmium; L-cysteinylglycine; Chloramphenicol; Choline; Choline sulfate; Citrate; Chloride; Carbon dioxide; Co2+; L-Carnitine; crotonobetaine; Cu2+; L-cysteine; Cytidine; Clonazepam; 2-deoxyadenosine; Deoxycytidine; Gemcitabine; 2,2-Difluorodeoxyuridine; Deoxyguanosine; Diacetyl; Deoxyinosine; 2-deoxy-D-ribose; Deoxyuridine; Ethanol; formaldehyde; Fe2+; Fe3+; Ferrichrome; Folate; Formate; D-Fructose; L-Fucose 1-phosphate; D-Glucose 6-phosphate; D-Galactose; galactitol; D-Glucosamine; gamma-butyrobetaine; D-glucose; D-gluconate; L-glutamine; L-glutamate; Glycine; Glycyl-L-asparagine; Glycyl-L-aspartate; glycine betaine; Glycerol; Glycerol 3-phosphate; Gly-Cys; Glycyl-L-glutamine; Glycyl-L-glutamate; Glycylleucine; Glycyl-L-methionine; Glycylphenylalanine; Glycylproline; Glycyl-L-tyrosine; proton; Water; Hydrogen sulfide; Hg2+; L-histidine; L-isoleucine; Inosine; Isoniazid; potassium; D-lactate; L-lactate; Lactose; L-leucine; L-lysine; L-malate; Maltose; Maltohexaose; maltotriose; D-Mannose; D-Mannose 6-phosphate; methanol; D-Methionine; L-methionine; L-methionyl-L-alanine; L-methionine-R-sulfoxide; L-Methionine Sulfoxide; magnesium; Mn2+; D-Mannitol; Menaquinone 7; Menaquinone 8; Sodium; Nicotinate; Nicotinamide; Nitrosochloramphenicol; Ammonium; nickel; Nitrite; Nitrate; Nitrazepam, Benzalin, Neozepam; O2; Ornithine; Lead; Protoheme; hydrogenphosphate; Pimelate; (R)-Pantothenate; Diphosphate; L-proline; Putrescine; R406; R788 (Fostamatinib); D-ribose; Riboflavin; Salicin; D-glucitol; D-serine; L-serine.

Boundary reactions, extracellular space, both ways: Siroheme; sulfate; Spermidine; Succinate; Sucrose; Thiamin; Thymidine; trimethylamine; Trimethylamine N-oxide; Trehalose; uracil; Urea; Uridine; L-valine; Xanthine; Zinc.